Cardiolipin Biosynthesis CL(20:3(11Z,14Z,17Z)/20:4(5Z,8Z,11Z,14Z)/20:2(11Z,14Z)/16:1(9Z)) (SMP0250394)

Organism: Homo sapiens
Category: Metabolite Pathway / Metabolic

Description:
Cardiolipin (CL) is an important component of the inner mitochondrial membrane where it constitutes about 20% of the total lipid composition. It is essential for the optimal function of numerous enzymes that are involved in mitochondrial energy metabolism (Wikipedia). Cardiolipin biosynthesis occurs mainly in the mitochondria, but there also exists an alternative synthesis route for CDP-diacylglycerol that takes place in the endoplasmic reticulum. This second route may supplement this pathway. All membrane-localized enzymes are coloured dark green in the image. First, dihydroxyacetone phosphate (or glycerone phosphate) from glycolysis is used by the cytosolic enzyme glycerol-3-phosphate dehydrogenase [NAD(+)] to synthesize sn-glycerol 3-phosphate. Second, the mitochondrial outer membrane enzyme glycerol-3-phosphate acyltransferase esterifies an acyl-group to the sn-1 position of sn-glycerol 3-phosphate to form 1-acyl-sn-glycerol 3-phosphate (lysophosphatidic acid or LPA). Third, the enzyme 1-acyl-sn-glycerol-3-phosphate acyltransferase converts LPA into phosphatidic acid (PA or 1,2-diacyl-sn-glycerol 3-phosphate) by esterifying an acyl-group to the sn-2 position of the glycerol backbone. PA is then transferred to the inner mitochondrial membrane to continue cardiolipin synthesis. Fourth, magnesium-dependent phosphatidate cytidylyltransferase catalyzes the conversion of PA into CDP-diacylglycerol. Fifth, CDP-diacylglycerol--glycerol-3-phosphate 3-phosphatidyltransferase synthesizes phosphatidylglycerophosphate (PGP). Sixth, phosphatidylglycerophosphatase and protein-tyrosine phosphatase dephosphorylates PGP to form phosphatidylglycerol (PG). Last, cardiolipin synthase catalyzes the synthesis of cardiolipin by transferring a phosphatidyl group from a second CDP-diacylglycerol to PG. It requires a divalent metal cation cofactor.

Reactions among these elements:
1. Dihydroxyacetone phosphate + NADH => Glycerol 3-phosphate + NAD; enzyme: Glycerol-3-phosphate dehydrogenase [NAD(+)], cytoplasmic (GPD1)

Proteins:
Glycerol-3-phosphate dehydrogenase [NAD(+)], cytoplasmic (GPD1, P21695); 1-Acyl-sn-glycerol-3-phosphate acyltransferase epsilon (AGPAT5, Q9NUQ2); Phosphatidate cytidylyltransferase 2 (CDS2, O95674); CDP-diacylglycerol--glycerol-3-phosphate 3-phosphatidyltransferase, mitochondrial (PGS1, Q32NB8); Phosphatidylglycerophosphatase and protein-tyrosine phosphatase 1 (PTPMT1, Q8WUK0); Cardiolipin synthase (CRLS1, Q9UJA2); Glycerol-3-phosphate acyltransferase

Genes in the diagram:
GPAM

Metabolites:
Arachidonyl-CoA; Coenzyme A; Cytidine monophosphate; Cytidine triphosphate; Dihydroxyacetone phosphate; Eicosatrienoyl-CoA; Glycerol 3-phosphate; Hydrogen Ion; NAD; NADH; PG(16:0/16:0); Phosphate; Pyrophosphate; Water

References:
PMID 16678169, PMID 21173190, PMID 22409430, PMID 18238778, PMID 16460752, PMID 24549054, PMID 7772607, PMID 14702039, PMID 17974005